One subsystem of azospira_genomic (mishakula-group/community_sampling), a genome-scale metabolic model of an organism or community that the file does not name: 3 reactions and 4 genes.
The model file names no subsystems; reactions are grouped by the subsystem or pathway that their identifiers have in BiGG, VMH, KEGG or MetaCyc, so a group may be only a fragment of its pathway.

1. ornithine racemase, EC 5.1.1.10, 5.1.1.12
   0.01 agri_rxn00472_agri_c0_agri_c upper bound [fraction_reaction] + Ornithine0 [agri_c] ⇌ D-Ornithine0 [agri_c] + 0.01 agri_rxn00472_agri_c0_agri_c lower bound [fraction_reaction]
   Genes: agri_NZ_CP026363_1_3048340_3055947 or agri_NZ_CP026363_1_3065484_3072548 or agri_NZ_CP026363_1_5331910_5330759

2. D-Ornithine:2-oxoglutarate aminotransferase, EC 2.6.1.21, 2.6.1.10
   0.01 agri_rxn06168_agri_c0_agri_c upper bound [fraction_reaction] + D-Ornithine0 [agri_c] + 2-Oxo acid0 [agri_c] ⇌ 2-Oxo-5-aminovalerate0 [agri_c] + 0.01 agri_rxn06168_agri_c0_agri_c lower bound [fraction_reaction] + H+0 [agri_c] + D-Amino acid0 [agri_c]
   Genes: agri_NZ_CP026363_1_3582408_3583229

3. D-Arginine:2-oxoglutarate aminotransferase, EC 2.6.1.21, 2.6.1.10
   D-Arginine0 [agri_c] + 0.01 agri_rxn06281_agri_c0_agri_c upper bound [fraction_reaction] + 2-Oxo acid0 [agri_c] ⇌ 0.01 agri_rxn06281_agri_c0_agri_c lower bound [fraction_reaction] + H+0 [agri_c] + 2-Oxo-5-guanidinopentanoate0 [agri_c] + D-Amino acid0 [agri_c]
   Genes: agri_NZ_CP026363_1_3582408_3583229

Subsystem: D-Arginine and D-ornithine metabolism